One subsystem of MegaModel for ASV00057 from 10 GCFs (ModelSEED/ProjectNotebooks), a genome-scale metabolic model of Limosilactobacillus reuteri MM4-1A: 3 reactions and 4 genes.
The model file names no subsystems; reactions are grouped by the subsystem or pathway that their identifiers have in BiGG, VMH, KEGG or MetaCyc, so a group may be only a fragment of its pathway.

1. beta-1,4-N-acetylmannosaminyltransferase, EC 2.4.1.187
   UDP-N-acetyl-D-mannosamine + Undecaprenyl diphospho N-acetyl-glucosamine <=> N-Acetyl-beta-D-mannosaminyl-1,4-N-acetyl-D- glucosaminyldiphosphoundecaprenol + H+ + UDP  (cytosol)

2. UDP-N-acetyl-D-glucosamine 2-epimerase (Hydrolysis), EC 3.2.1.183, 5.1.3.14, 5.1.3.7
   H2O + UDP-N-acetyl-alpha-D-glucosamine(2-) <=> N-acetyl-D-mannosamine + H+ + UDP  (cytosol)
   Genes: 548485.3.peg.1703 or 548485.3.peg.874

3. UDP-N-acetylglucosamine 1-carboxyvinyltransferase (EC 2.5.1.7)
   Phosphoenolpyruvate + UDP-N-acetyl-alpha-D-glucosamine(2-) <=> UDP-N-acetyl-3-O-(1-carboxyvinyl)-D-glucosamine + phosphate  (cytosol)
   Genes: 548485.3.peg.1416 or 548485.3.peg.646

Subsystem: Aminosugar metabolism